One subsystem of SRR9275386.asm1 (Gibbons-Lab/2021_microbiome_course_data), a genome-scale metabolic model of an organism or community that the file does not name: 16 reactions and 20 genes.
The model file names no subsystems; reactions are grouped by the subsystem or pathway that their identifiers have in BiGG, VMH, KEGG or MetaCyc, so a group may be only a fragment of its pathway.

- Aminoacetone + H+ + NADH <=> 1-Aminopropan-2-ol + NAD+ in the cytosol. Aminopropanol dehydrogenase reversible (EC 1.1.1.75, 2.3.1.37), no gene assigned.
- L-Aspartate + ATP <=> 4-Phospho-L-aspartate + ADP in the cytosol. Aspartate kinase (EC 2.7.2.4), encoded by k141_213_25 or k141_250_69.
- L-Aspartate 4-semialdehyde + NADP+ + Phosphate <=> 4-Phospho-L-aspartate + H+ + NADPH in the cytosol. Aspartate-semialdehyde dehydrogenase (EC 1.2.1.11), encoded by k141_17_34.
- L-Allo-threonine + NADP+ <=> L-2-Amino-3-oxobutanoate + H+ + NADPH in the cytosol. L-allo-threonine dehydrogenase (EC 1.1.1.381), encoded by k141_121_92.
- L-Homoserine + NADP+ <=> L-Aspartate 4-semialdehyde + H+ + NADPH in the cytosol. Homoserine dehydrogenase (NADPH) (EC 1.1.1.3), encoded by k141_213_25.
- L-Aspartate 4-semialdehyde + Pyruvate => 2,3-Dihydrodipicolinate + 2 H2O + H+ in the cytosol. Dihydrodipicolinate synthase, encoded by k141_145_87.
- 2,3-Dihydrodipicolinate + H+ + NADPH => NADP+ + 2,3,4,5-Tetrahydrodipicolinate in the cytosol. Dihydrodipicolinate reductase (NADPH) (EC 1.3.1.26), encoded by k141_208_8.
- H2O + Succinyl-CoA + 2,3,4,5-Tetrahydrodipicolinate => CoA + N-Succinyl-2-L-amino-6-oxoheptanedioate in the cytosol. Tetrahydrodipicolinate succinylase (EC 2.3.1.117), encoded by k141_150_18 or k141_38_25.
- 2-Oxoglutarate + N-Succinyl-LL-2,6-diaminoheptanedioate <=> L-Glutamate + N-Succinyl-2-L-amino-6-oxoheptanedioate in the cytosol. Succinyldiaminopimelate transaminase (EC 2.6.1.17), encoded by k141_104_54 or k141_123_59 or k141_213_40 or k141_245_19 or k141_62_1.
- H2O + N-Succinyl-LL-2,6-diaminoheptanedioate => LL-2,6-Diaminoheptanedioate + Succinate in the cytosol. Succinyl-diaminopimelate desuccinylase (EC 3.5.1.18), encoded by k141_121_42.
- LL-2,6-Diaminoheptanedioate <=> Meso-2,6-Diaminoheptanedioate in the cytosol. Diaminopimelate epimerase (EC 5.1.1.7), encoded by k141_43_6.
- Meso-2,6-Diaminoheptanedioate + H+ => CO2 + L-Lysine in the cytosol. Diaminopimelate decarboxylase (EC 4.1.1.20), encoded by k141_250_68.
- H+ + L-Lysine => 1,5-Diaminopentane + CO2 in the cytosol. Lysine decarboxylase (EC 4.1.1.18), encoded by k141_105_62.
- L-Allo-threonine => Acetaldehyde + Glycine in the cytosol. L-allo-Threonine Aldolase, encoded by k141_145_49 or k141_73_1.
- H2O + O-Phospho-L-homoserine => Phosphate + L-Threonine in the cytosol. Threonine synthase (EC 4.2.3.1), encoded by k141_213_27.
- L-Threonine => Acetaldehyde + Glycine in the cytosol. Threonine aldolase (EC 4.1.2.48, 4.1.2.5), encoded by k141_145_49 or k141_73_1.

Genes: k141_17_34, k141_213_25, k141_250_69, k141_121_92, k141_250_68, k141_43_6, k141_208_8, k141_145_87, k141_105_62, k141_121_42, k141_104_54, k141_123_59, k141_213_40, k141_245_19, k141_62_1, k141_150_18, k141_38_25, k141_145_49, k141_73_1, k141_213_27

Subsystem: Threonine and Lysine Metabolism